SRR9206030.asm1 (Gibbons-Lab/2021_microbiome_course_data): Vitamins and Cofactor Biosynthesis
Organism: an organism or community that the file does not name
4 reactions and 2 genes.
The model file names no subsystems; reactions are grouped by the subsystem or pathway that their identifiers have in BiGG, VMH, KEGG or MetaCyc, so a group may be only a fragment of its pathway.

- 4-Amino-5-hydroxymethyl-2-methylpyrimidine + CTP => 4-Amino-2-methyl-5-phosphomethylpyrimidine + CDP + H+ in the cytosol. Hydroxymethylpyrimidine kinase (CTP), encoded by k141_17_5. MetaNetX MNXR143165.
- 4-Amino-5-hydroxymethyl-2-methylpyrimidine + UTP => 4-Amino-2-methyl-5-phosphomethylpyrimidine + H+ + UDP in the cytosol. Hydroxymethylpyrimidine kinase (UTP), encoded by k141_17_5. MetaNetX MNXR143166.
- 4-Amino-5-hydroxymethyl-2-methylpyrimidine + GTP => 4-Amino-2-methyl-5-phosphomethylpyrimidine + GDP + H+ in the cytosol. Hydroxymethylpyrimidine kinase (GTP), encoded by k141_17_5. MetaNetX MNXR143167.
- D-4'-Phosphopantothenate + CTP + L-Cysteine => N-((R)-4-Phosphopantothenoyl)-L-cysteine + CDP + H+ + Phosphate in the cytosol. Phosphopantothenate-cysteine ligase (EC 6.3.2.5), encoded by k141_112_159. MetaNetX MNXR103118.

Genes: k141_17_5, k141_112_159